One subsystem of Model Exported from COBRA Toolbox (emilpaulitz/PCM), a genome-scale metabolic model of an organism or community that the file does not name: 20 reactions and 22 genes.

reaction | equation | compartment | EC | gene rule | PMID
L-proline:NADP+ 5-oxidoreductase | NADP+ + L-Proline ⇌ NADPH + 2 H+, proton + (S)-1-pyrroline-5-carboxylate | chloroplast | 1.5.1.2 | - | -
2-(Nomega-L-arginino)succinate arginine-lyase (fumarate-forming) | N-(L-Arginino)succinate ⇌ L-Arginine + 2 H+, proton + Fumarate | chloroplast | 4.3.2.1 | ATSus_1_5G19150 | -
L-arginine amidinohydrolase | H2O, water + L-Arginine ⇌ L-Ornithine + Urea | chloroplast | 3.5.3.1 | At4g08870 | -
Carbamoyl-phosphate:L-ornithine carbamoyltransferase | L-Ornithine + Carbamoyl phosphate ⇌ Orthophosphate + L-Citrulline | chloroplast | 2.1.3.3 | ATSus_1_1G67170 | -
L-Citrulline:L-aspartate ligase (AMP-forming) | Adenosine 5-triphosphate + Aspartate + L-Citrulline → Diphosphate, Pyrophosphate + Adenosine 5-monophosphate + N-(L-Arginino)succinate | chloroplast | 6.3.4.5 | ATSus_1_4G31940 | -
L-ornithine:2-oxo-acid aminotransferase | alpha-Ketoglutarate, 2-Oxoglutarate + L-Ornithine + H+, proton ⇌ Glutamate + L-glutamic | chloroplast | 2.6.1.13 | - | -
L-Aspartate:2-oxoglutarate aminotransferase | alpha-Ketoglutarate, 2-Oxoglutarate + Aspartate ⇌ Glutamate + Oxaloacetate | chloroplast | 2.6.1.1 | ATSus_1_2G21910 or ATSus_1_4G39200 | -
N2-Acetyl-L-ornithine:2-oxoglutarate aminotransferase | alpha-Ketoglutarate, 2-Oxoglutarate + H+, proton + N-Acetylornithine ⇌ Glutamate + N-Acetyl-L-glutamate 5-semialdehyde | chloroplast | 2.6.1.11 | ATSus_1_1G72280 | -
L-glutamate:NADP+ oxidoreductase (deaminating) | H2O, water + NADP+ + Glutamate ⇌ NADPH + Ammonia + alpha-Ketoglutarate, 2-Oxoglutarate + H+, proton | chloroplast | 1.4.1.13, 1.4.1.3, 1.4.1.4 | - | -
L-glutamate:NAD+ oxidoreductase (deaminating) | H2O, water + NAD+ + Glutamate ⇌ NADH + Ammonia + alpha-Ketoglutarate, 2-Oxoglutarate + H+, proton | chloroplast | 1.4.1.14, 1.4.1.2, 1.4.1.3 | At5g53460 | -
ATP:N-acetyl-L-glutamate 5-phosphotransferase | Adenosine 5-triphosphate + H+, proton + N-Acetyl-L-glutamate ⇌ Adenosine 5-diphosphate + N-Acetyl-L-glutamate 5-phosphate | chloroplast | 2.7.2.8 | ATSus_1_3G53140 | -
N-acetyl-L-glutamate-5-semialdehyde:NADP+ 5-oxidoreductase (phosphrylating) | NADP+ + Orthophosphate + H+, proton + N-Acetyl-L-glutamate 5-semialdehyde ⇌ NADPH + N-Acetyl-L-glutamate 5-phosphate | chloroplast | 1.2.1.38 | ATSus_1_2G19780 | -
(spontaneous) | L-glutamic ⇌ H2O, water + H+, proton + (S)-1-pyrroline-5-carboxylate | chloroplast | - | - | -
L-glutamine amidohydrolase | H2O, water + Glutamine → Ammonia + Glutamate | chloroplast | 1.4.7.1, 2.6.1.85, 6.3.4.2, 6.3.5.5 | ATSus_1_2G28100 or ATSus_1_2G40180 or ATSus_1_5G13010 or ATSus_1_5G52260 | -
acetyl-CoA:L-glutamate N-acetyltransferase | [FA0705] CoA 2:0 [Acetyl coenzyme A] + Glutamate + H+, proton ⇌ CoA + N-Acetyl-L-glutamate | chloroplast | 2.3.1.1 | At2g22910 or At2g37500 or At4g37670 | -
CBP synthase | H2O, water + 2 Adenosine 5-triphosphate + Glutamine + Bicarbonate → 2 Adenosine 5-diphosphate + Orthophosphate + Glutamate + 2 H+, proton + Carbamoyl phosphate | chloroplast | 6.3.5.5 | ATSus_1_1G36630 and ATSus_1_3G36840 | -
carbon-dioxide:ammonia ligase (ADP-forming,carbamate-phosphorylating) | H2O, water + 2 Adenosine 5-triphosphate + CO2, carbon dioxide + Ammonia → 2 Adenosine 5-diphosphate + Orthophosphate + 3 H+, proton + Carbamoyl phosphate | chloroplast | 6.3.4.16 | At1g29900 | -
agmatine amidinohydrolase | H2O, water + Agmatine → Urea + Putrescine | chloroplast | 3.5.3.11 | At4g08870 | -
N2-acetyl-L-ornithine amidohydrolase | H2O, water + N-Acetylornithine → Acetate + L-Ornithine + H+, proton | chloroplast | 3.5.1.14, 3.5.1.16 | - | -
L-arginine carboxy-lyase (agmatine-forming) | L-Arginine → CO2, carbon dioxide + Agmatine | chloroplast | 4.1.1.19 | At2g16500 or At4g34710 | -

Subsystem: Arginine and proline metabolism